Phenylalanine, tyrosine and tryptophan biosynthesis in Saccharomyces cerevisiae S288C
Subsystem of Model Exported from COBRA Toolbox (hongzhonglu/yeast_GEM_multi_omics_analysis), a genome-scale metabolic model of Saccharomyces cerevisiae S288C. It holds 21 reactions and 14 genes.

reaction | equation | compartment | EC | gene rule | PMID
2-deoxy-D-arabino-heptulosonate 7-phosphate synthetase | D-erythrose 4-phosphate + H2O + phosphoenolpyruvate → 7-phospho-2-dehydro-3-deoxy-D-arabino-heptonic acid + phosphate | cytoplasm | - | ARO3 or ARO4 | -
3-deoxy-D-arabino-heptulosonate 7-phosphate synthetase | D-erythrose 4-phosphate + H2O + phosphoenolpyruvate → 7-phospho-2-dehydro-3-deoxy-D-arabino-heptonic acid + phosphate | cytoplasm | - | ARO4 or ARO3 | -
3-dehydroquinate synthase | 7-phospho-2-dehydro-3-deoxy-D-arabino-heptonic acid → 3-dehydroquinate + phosphate | cytoplasm | - | ARO1 | -
3-dehydroquinate dehydratase | 3-dehydroquinate → 3-dehydroshikimate + H2O | cytoplasm | - | ARO1 | -
shikimate dehydrogenase | 3-dehydroshikimate + H+ + NADPH → NADP(+) + shikimate | cytoplasm | - | ARO1 | -
prephenate dehydrogenase (NADP) | NADP(+) + prephenate → 3-(4-hydroxyphenyl)pyruvate + CO2 + NADPH | cytoplasm | - | TYR1 | -
tyrosine transaminase | 3-(4-hydroxyphenyl)pyruvate + L-alanine ⇌ L-tyrosine + pyruvate | cytoplasm | - | ARO9 | -
phenylalanine transaminase | L-phenylalanine + pyruvate ⇌ keto-phenylpyruvate + L-alanine | cytoplasm | - | ARO9 | -
phenylalanine transaminase | 2-oxoglutarate + L-phenylalanine ⇌ keto-phenylpyruvate + L-glutamate | cytoplasm | - | ARO8 | -
tryptophan transaminase | keto-phenylpyruvate + L-tryptophan → indole-3-pyruvate + L-phenylalanine | cytoplasm | - | ARO9 | -
shikimate kinase | ATP + shikimate → 3-phosphoshikimic acid + ADP + H+ | cytoplasm | - | ARO1 | -
3-phosphoshikimate 1-carboxyvinyltransferase | 3-phosphoshikimic acid + phosphoenolpyruvate → 5-O-(1-carboxyvinyl)-3-phosphoshikimic acid + phosphate | cytoplasm | - | ARO1 | -
chorismate synthase | 5-O-(1-carboxyvinyl)-3-phosphoshikimic acid → chorismate + phosphate | cytoplasm | - | ARO2 | -
anthranilate synthase | chorismate + L-glutamine → anthranilate + H+ + L-glutamate + pyruvate | cytoplasm | - | TRP2 and TRP3 | -
anthranilate phosphoribosyltransferase | anthranilate + PRPP → diphosphate + N-(5-phospho-beta-D-ribosyl)anthranilate | cytoplasm | - | TRP4 | -
phosphoribosylanthranilate isomerase | N-(5-phospho-beta-D-ribosyl)anthranilate → 1-(2-carboxyphenylamino)-1-deoxy-D-ribulose 5-phosphate | cytoplasm | - | TRP1 | -
indole-3-glycerol-phosphate synthase | 1-(2-carboxyphenylamino)-1-deoxy-D-ribulose 5-phosphate + H+ → 1-C-(indol-3-yl)glycerol 3-phosphate + CO2 + H2O | cytoplasm | - | TRP3 | -
tryptophan synthase (indoleglycerol phosphate) | 1-C-(indol-3-yl)glycerol 3-phosphate + L-serine → glyceraldehyde 3-phosphate + H2O + L-tryptophan | cytoplasm | - | TRP5 | -
tryptophan transaminase | 2-oxoglutarate + L-tryptophan → indole-3-pyruvate + L-glutamate | cytoplasm | - | ARO8 | -
chorismate mutase | chorismate → prephenate | cytoplasm | - | ARO7 | -
prephenate dehydratase | H+ + prephenate → CO2 + H2O + keto-phenylpyruvate | cytoplasm | - | PHA2 | -